AGORA 1.03 Bacteroides sp. 20_3: Fructose and mannose metabolism
Organism: Bacteroides sp. 20_3
11 reactions and 17 genes.

1. D-Fructose 1-Phosphate D-Glyceraldehyde-3-Phosphate-Lyase, EC 4.1.2.13
   D-Fructose 1-phosphate ⇌ Dihydroxyacetone phosphate + D-Glyceraldehyde  (cytosol)
   Genes: 469591.4.peg.1890

2. Rhamnulose-1-phosphate aldolase, EC 4.1.2.19
   L-Rhamnulose 1-phosphate ⇌ Dihydroxyacetone phosphate + (S)-lactaldehyde  (cytosol)
   Genes: 469591.4.peg.2436

3. Mannose-1-Phosphate Guanylyltransferase (GDP), EC 2.7.7.22
   GDP + proton + D-Mannose 1-phosphate → GDP-alpha-D-mannose(2-) + hydrogenphosphate  (cytosol)
   Genes: 469591.4.peg.304 or 469591.4.peg.4819

4. GDP-D-Mannose Dehydratase, EC 4.2.1.47
   GDP-alpha-D-mannose(2-) → GDP-4-dehydro-6-deoxy-alpha-D-mannose(2-) + Water  (cytosol)
   Genes: 469591.4.peg.3138

5. GDP-L-Fucose Synthase, EC 1.1.1.271
   GDP-4-dehydro-6-deoxy-alpha-D-mannose(2-) + proton + Nicotinamide adenine dinucleotide phosphate - reduced → GDP-L-fucose(2-) + Nicotinamide adenine dinucleotide phosphate  (cytosol)
   Genes: 469591.4.peg.1407 or 469591.4.peg.305 or 469591.4.peg.3139 or 469591.4.peg.688

6. Phosphomannomutase, EC 5.4.2.8
   D-Mannose 1-phosphate ⇌ D-Mannose 6-phosphate  (cytosol)
   Genes: 469591.4.peg.1600

7. Mannose-6-Phosphate Isomerase, EC 5.3.1.8
   D-Mannose 6-phosphate ⇌ D-Fructose 6-phosphate  (cytosol)
   Genes: 469591.4.peg.1566

8. L-rhamnose isomerase, EC 5.3.1.14
   L-Rhamnose ⇌ L-Rhamnulose  (cytosol)
   Genes: 469591.4.peg.2434

9. rhamnulokinase, EC 2.7.1.5
   ATP + L-Rhamnulose → ADP + proton + L-Rhamnulose 1-phosphate  (cytosol)
   Genes: 469591.4.peg.2433

10. xylose isomerase, EC 5.3.1.5
   D-glucose ⇌ D-Fructose  (cytosol)
   Genes: 469591.4.peg.3013

11. Hexokinase (D-Fructose:ATP), EC 2.7.1.1, 2.7.1.4
   ATP + D-Fructose → ADP + D-Fructose 6-phosphate + proton  (cytosol)
   Genes: 469591.4.peg.2207 or 469591.4.peg.250 or 469591.4.peg.4161

Genes: 469591.4.peg.1890, 469591.4.peg.1407, 469591.4.peg.305, 469591.4.peg.3139, 469591.4.peg.688, 469591.4.peg.3138, 469591.4.peg.2207, 469591.4.peg.250, 469591.4.peg.4161, 469591.4.peg.304, 469591.4.peg.4819, 469591.4.peg.1566, 469591.4.peg.1600, 469591.4.peg.2434, 469591.4.peg.2433, 469591.4.peg.2436, 469591.4.peg.3013